Path2Models BMID000000140860: Carbon fixation pathways in prokaryotes
Organism: Myxococcus xanthus (strain DK 1622)
31 reactions and 77 genes.
The model assigns no subsystems; reactions are grouped by the KEGG pathway of their KEGG reaction, so a group may be only a fragment of its pathway. Arrows are two-way because the pipeline did not curate directions.

- ADP + phosphate + succinyl-CoA(5-) ⇌ CoA + succinate(2-) + ATP in the intracellular. Succinate:CoA ligase (ADP-forming) (EC 6.2.1.4, 6.2.1.5), encoded by sucC or sucD.
- H(+) + succinate(2-) + FAD ⇌ H(+) + FADH2 + fumarate(2-) in the intracellular. Succinate:(acceptor) oxidoreductase (EC 1.3.5.1, 1.3.99.1), encoded by MXAN_RS05145 or sdhA or sdhB or MXAN_RS25380 or MXAN_RS25390 or MXAN_RS25395.
- H2O + fumarate(2-) ⇌ (S)-malate in the intracellular. (S)-malate hydro-lyase (fumarate-forming) (EC 4.2.1.2), encoded by MXAN_RS15325 or fumC or MetaCyc_GIWU_3135_MONOMER or MetaCyc_GIWU_6388_MONOMER.
- H(+) + NADH(2-) + oxaloacetate ⇌ NAD(+) + (S)-malate in the intracellular. (S)-malate:NAD+ oxidoreductase (EC 1.1.1.299, 1.1.1.37, 1.1.1.38), encoded by mdh or MetaCyc_GIWU_3507_MONOMER.
- succinyl-CoA(5-) + (S)-malate ⇌ (S)-malyl-CoA + succinate(2-) in the intracellular. succinyl-CoA:malate CoA-transferase (EC 2.8.3.-), encoded by sucC or sucD.
- acetyl-CoA(4-) + glyoxylate ⇌ (S)-malyl-CoA in the intracellular. (3S)-3-carboxy-3-hydroxypropanoyl-CoA glyoxylate-lyase (acetyl-CoA-forming) (EC 4.1.3.24), no gene assigned.
- H(+) + NADH(2-) + acetoacetyl-CoA(4-) ⇌ (S)-3-hydroxybutanoyl-CoA(4-) + NAD(+) in the intracellular. (S)-3-Hydroxybutanoyl-CoA:NAD+ oxidoreductase (EC 1.1.1.157, 1.1.1.211, 1.1.1.35), encoded by MXAN_RS24960 or fadJ or MXAN_RS33820 or MXAN_RS10530 or MXAN_RS18435.
- H2O + crotonoyl-CoA(4-) ⇌ (S)-3-hydroxybutanoyl-CoA(4-) in the intracellular. (S)-3-Hydroxybutanoyl-CoA hydro-lyase (EC 4.2.1.-, 4.2.1.116, 4.2.1.17, 4.2.1.55), encoded by MXAN_RS09865 or fadJ or MXAN_RS28310 or MXAN_RS33820 or MXAN_RS18225 or MXAN_RS18430 or MetaCyc_GIWU_2675_MONOMER or MetaCyc_GIWU_2689_MONOMER or MetaCyc_GIWU_5551_MONOMER or MetaCyc_GIWU_6551_MONOMER or MetaCyc_GIWU_7094_MONOMER.
- H(+) + NADH(2-) + (6R)-5,10-methylenetetrahydrofolate ⇌ 5-methyltetrahydrofolate(2-) + NAD(+) in the intracellular. 5-methyltetrahydrofolate:NAD+ oxidoreductase (EC 1.5.1.20), encoded by metF or MetaCyc_GIWU_3012_MONOMER.
- H2O + cis-aconitate(3-) ⇌ isocitrate(3-) in the intracellular. isocitrate hydro-lyase (cis-aconitate-forming) (EC 4.2.1.3), encoded by acnA.
- CO(2) + 2-oxoglutarate + NADPH ⇌ NADP(+) + isocitrate(3-) in the intracellular. Isocitrate:NADP+ oxidoreductase (decarboxylating) (EC 1.1.1.42), encoded by icd or MXAN_RS30700.
- H(+) + 3-oxopropanoate + NADPH ⇌ NADP(+) + 3-hydroxypropanoate in the intracellular. 3-hydroxypropionate:NADP+ oxidoreductase (EC 1.1.1.-, 1.1.1.298), encoded by ydfG or MXAN_RS34210.
- H(+) + malonyl-CoA(5-) + NADPH ⇌ CoA + 3-oxopropanoate + NADP(+) in the intracellular. 3-oxopropanoate:NADP+ oxidoreductase (CoA-malonylating) (EC 1.2.1.-, 1.2.1.18, 1.2.1.75), encoded by MXAN_RS00605.
- (6R)-5,10-methylenetetrahydrofolate + NADP(+) ⇌ (6R)-5,10-methenyltetrahydrofolate + NADPH in the intracellular. 5,10-methylenetetrahydrofolate:NADP+ oxidoreductase (EC 1.5.1.5), encoded by folD or folD or MetaCyc_GIWU_2204_MONOMER or MetaCyc_GIWU_3005_MONOMER.
- H2O + (6R)-5,10-methenyltetrahydrofolate ⇌ H(+) + 10-formyltetrahydrofolate(2-) in the intracellular. 5,10-Methenyltetrahydrofolate 5-hydrolase (decyclizing) (EC 3.5.4.9, 6.3.4.3), encoded by folD or folD or MetaCyc_GIWU_3005_MONOMER.
- ATP + formate + (6S)-5,6,7,8-tetrahydrofolate ⇌ 10-formyltetrahydrofolate(2-) + ADP + phosphate in the intracellular. Formate:tetrahydrofolate ligase (ADP-forming) (EC 3.5.4.9, 6.3.4.3), encoded by MXAN_RS00865 or purN or purH or MetaCyc_GIWU_171_MONOMER.
- H2O + cis-aconitate(3-) ⇌ citrate in the intracellular. citrate hydro-lyase (cis-aconitate-forming) (EC 4.2.1.3, 4.2.1.4), encoded by acnA or MetaCyc_GIWU_1350_MONOMER.
- CoA + citrate + ATP ⇌ acetyl-CoA(4-) + oxaloacetate + ADP + phosphate in the intracellular. acetyl-CoA:oxaloacetate C-acetyltransferase [(pro-S)-carboxymethyl-forming, ADP-phosphorylating] (EC 2.3.3.8, 4.1.3.6), encoded by MXAN_RS01980 or MXAN_RS17050.
- diphosphate(3-) + AMP + acetyl-CoA(4-) ⇌ CoA + acetate + ATP in the intracellular. Acetate:CoA ligase (AMP-forming) (EC 6.2.1.1), encoded by MXAN_RS04565 or acs or acs or MetaCyc_GIWU_2547_MONOMER or MetaCyc_GIWU_5813_MONOMER.
- acetyl phosphate(2-) + ADP ⇌ acetate + ATP in the intracellular. ATP:acetate phosphotransferase (EC 2.7.2.1, 2.7.2.15), no gene assigned.
- CoA + acetoacetyl-CoA(4-) ⇌ 2 acetyl-CoA(4-) in the intracellular. Acetyl-CoA:acetyl-CoA C-acetyltransferase (EC 2.3.1.16, 2.3.1.9), encoded by MXAN_RS18395 or MXAN_RS28525 or MXAN_RS33825.
- H(+) + malonyl-CoA(5-) + ADP + phosphate ⇌ acetyl-CoA(4-) + ATP + bicarbonate in the intracellular. Acetyl-CoA:carbon-dioxide ligase (ADP-forming) (EC 6.4.1.2), encoded by accD or MXAN_RS19640 or MXAN_RS27110 or accC or accB.
- pyruvate + ATP + bicarbonate ⇌ H(+) + oxaloacetate + ADP + phosphate in the intracellular. Pyruvate:carbon-dioxide ligase (ADP-forming) (EC 6.4.1.1), encoded by MXAN_RS18855 or MetaCyc_GIWU_3848_MONOMER.
- H(+) + oxaloacetate + phosphate ⇌ CO(2) + H2O + phosphoenolpyruvate in the intracellular. phosphate:oxaloacetate carboxy-lyase (adding phosphate;phosphoenolpyruvate-forming) (EC 4.1.1.31), encoded by MXAN_RS22175 or MXAN_RS06105.
- H(+) + CO(2) + reduced ferredoxin + acetyl-CoA(4-) ⇌ CoA + oxidized ferredoxin + pyruvate in the intracellular. pyruvate:ferredoxin 2-oxidoreductase (CoA-acetylating) (EC 1.2.7.-, 1.2.7.1), encoded by MXAN_RS01365 or pdhA or MXAN_RS12905 or MXAN_RS12910 or MXAN_RS20475 or lpdA.
- 2 H(+) + CO(2) + 2 reduced ferredoxin + succinyl-CoA(5-) ⇌ CoA + 2 oxidized ferredoxin + 2-oxoglutarate in the intracellular. 2-oxoglutarate:ferredoxin oxidoreductase (decarboxylating) (EC 1.2.7.3), encoded by MXAN_RS01365 or lpdA or MXAN_RS29280 or odhB.
- H2O + pyruvate + ATP ⇌ 2 H(+) + AMP + phosphoenolpyruvate + phosphate in the intracellular. ATP:pyruvate,water phosphotransferase (EC 2.7.9.2), encoded by ppsA or pyk or pyk or MetaCyc_GIWU_6742_MONOMER.
- H(+) + (S)-methylmalonyl-CoA(5-) + ADP + phosphate ⇌ ATP + bicarbonate + propionyl-CoA(4-) in the intracellular. Propanoyl-CoA:carbon-dioxide ligase (ADP-forming) (EC 6.4.1.3), encoded by MXAN_RS05355.
- CoA + acetyl phosphate(2-) ⇌ acetyl-CoA(4-) + phosphate in the intracellular. acetyl-CoA:phosphate acetyltransferase (EC 2.3.1.8), no gene assigned.
- succinyl-CoA(5-) ⇌ (R)-methylmalonyl-CoA(5-) in the intracellular. (R)-Methylmalonyl-CoA CoA-carbonylmutase (EC 5.4.99.2), encoded by MXAN_RS10925 or scpA or MXAN_RS10940.
- H2O + acryloyl-CoA(4-) ⇌ 3-hydroxypropanoyl-CoA(4-) in the intracellular. 3-Hydroxypropionyl-CoA hydro-lyase (EC 4.2.1.116, 4.2.1.17), encoded by MXAN_RS09865 or fadJ or MXAN_RS28310 or MXAN_RS33820.

Genes: MXAN_RS04565, acs, MetaCyc_GIWU_2547_MONOMER, MetaCyc_GIWU_5813_MONOMER, sucC, sucD, MXAN_RS15325, fumC, MetaCyc_GIWU_3135_MONOMER, MetaCyc_GIWU_6388_MONOMER, acnA, MetaCyc_GIWU_1350_MONOMER, mdh, MetaCyc_GIWU_3507_MONOMER, MXAN_RS18855, MetaCyc_GIWU_3848_MONOMER, MXAN_RS24960, fadJ, MXAN_RS33820, MXAN_RS10530, MXAN_RS18435, MXAN_RS09865, MXAN_RS28310, MXAN_RS18225, MXAN_RS18430, MetaCyc_GIWU_2675_MONOMER, MetaCyc_GIWU_2689_MONOMER, MetaCyc_GIWU_5551_MONOMER, MetaCyc_GIWU_6551_MONOMER, MetaCyc_GIWU_7094_MONOMER, MXAN_RS18395, MXAN_RS28525, MXAN_RS33825, ydfG, MXAN_RS34210, MXAN_RS10925, scpA, MXAN_RS10940, MXAN_RS05355, icd, MXAN_RS30700, MXAN_RS22175, MXAN_RS06105, ppsA, pyk, MetaCyc_GIWU_6742_MONOMER, accD, MXAN_RS19640, MXAN_RS27110, accC, accB, MXAN_RS00605, MXAN_RS05145, sdhA, sdhB, MXAN_RS25380, MXAN_RS25390, MXAN_RS25395, metF, MetaCyc_GIWU_3012_MONOMER, folD, MetaCyc_GIWU_3005_MONOMER, MetaCyc_GIWU_2204_MONOMER, MXAN_RS00865, purN, purH, MetaCyc_GIWU_171_MONOMER, MXAN_RS01365, pdhA, MXAN_RS12905, MXAN_RS12910, MXAN_RS20475, lpdA, MXAN_RS01980, MXAN_RS17050, MXAN_RS29280, odhB